Pantothenate and CoA biosynthesis in Pseudomonas aeruginosa
Subsystem of Pseudomonas_aeruginosa_W16407_SEED_model (liaochen1988/Source_code_for_Pseudomonas_Metabolomics_Paper), a genome-scale metabolic model of Pseudomonas aeruginosa. It holds 13 reactions and 13 genes.
The model file names no subsystems; reactions are grouped by the subsystem or pathway that their identifiers have in BiGG, VMH, KEGG or MetaCyc, so a group may be only a fragment of its pathway.

1. pantetheine amidohydrolase, EC 3.5.1.92
   H2O + Pantetheine <=> PAN + Cysteamine  (cytosol_0)
   Genes: fig|287.6633.peg.4724

2. ATP:pantothenate 4'-phosphotransferase, EC 2.7.1.33
   ATP + PAN <=> ADP + H+ + 4-phosphopantothenate  (cytosol_0)
   Genes: fig|287.6633.peg.711

3. 4 Phosphopantothenate L cysteine ligase, EC 6.3.2.5
   CTP + L-Cysteine + 4-phosphopantothenate => PPi + CMP + 2 H+ + (R)-4'-Phosphopantothenoyl-L-cysteine  (cytosol_0)
   Genes: fig|287.6633.peg.6199

4. N-[(R)-4'-Phosphopantothenoyl]-L-cysteine carboxy-lyase, EC 4.1.1.36
   H+ + (R)-4'-Phosphopantothenoyl-L-cysteine => CO2 + Phosphopantetheine  (cytosol_0)
   Genes: fig|287.6633.peg.6199 and fig|287.6633.peg.6199

5. ATP:pantetheine-4'-phosphate adenylyltransferase, EC 2.7.7.3
   ATP + Phosphopantetheine <=> PPi + Dephospho-CoA  (cytosol_0)
   Genes: fig|287.6633.peg.384

6. ATP:dephospho-CoA 3'-phosphotransferase, EC 2.7.1.24
   ATP + Dephospho-CoA => ADP + CoA + H+  (cytosol_0)
   Genes: fig|287.6633.peg.5213

7. 4 Phosphopantothenate L cysteine ligase, EC 6.3.2.5, 6.3.2.51
   ATP + L-Cysteine + 4-phosphopantothenate => PPi + AMP + 2 H+ + (R)-4'-Phosphopantothenoyl-L-cysteine  (cytosol_0)
   Genes: fig|287.6633.peg.6199

8. Pantoate NADP 2 oxidoreductase, EC 1.1.1.169
   NADP + Pantoate <=> NADPH + H+ + 2-Dehydropantoate  (cytosol_0)
   Genes: (fig|287.6633.peg.5077 or fig|287.6633.peg.3831) or (fig|287.6633.peg.5077 or fig|287.6633.peg.3831)

9. 5 10 Methylenetetrahydrofolate 3 methyl 2 oxobutanoate hydroxymethyltransferase, EC 2.1.2.11
   H2O + 3-Methyl-2-oxobutanoate + 5-10-Methylenetetrahydrofolate <=> Tetrahydrofolate + 2-Dehydropantoate  (cytosol_0)
   Genes: (fig|287.6633.peg.3991 or fig|287.6633.peg.5541) or fig|287.6633.peg.5673

10. 2,3-Dihydroxy-3-methylbutanoate:NADP+ oxidoreductase (isomerizing), EC 1.1.1.86
   NADPH + ALCTT + H+ => NADP + 2,3-Dihydroxy-isovalerate  (cytosol_0)
   Genes: unknown gene

11. 2,3-Dihydroxy-3-methylbutanoate hydro-lyase, EC 4.2.1.9
   2,3-Dihydroxy-isovalerate => H2O + 3-Methyl-2-oxobutanoate  (cytosol_0)
   Genes: fig|287.6633.peg.374

12. [Acyl-carrier-protein] 4'-pantetheine-phosphohydrolase, EC 3.1.4.14
   H2O + ACP => 2 H+ + Phosphopantetheine + apo-ACP  (cytosol_0)
   Genes: fig|287.6633.peg.5032

13. CoA:apo-[acyl-carrier-protein] pantetheinephosphotransferase, EC 2.7.8.-, 2.7.8.7
   CoA + apo-ACP <=> Adenosine 3-5-bisphosphate + ACP  (cytosol_0)
   Genes: fig|287.6633.peg.4442

Genes: fig|287.6633.peg.6199, fig|287.6633.peg.374, fig|287.6633.peg.5213, fig|287.6633.peg.384, fig|287.6633.peg.5032, fig|287.6633.peg.4442, fig|287.6633.peg.711, fig|287.6633.peg.4724, fig|287.6633.peg.5077, fig|287.6633.peg.3831, fig|287.6633.peg.3991, fig|287.6633.peg.5541, fig|287.6633.peg.5673